One subsystem of Path2Models BMID000000141761, a genome-scale metabolic model of Sulfuricurvum kujiense (strain ATCC BAA-921 / DSM 16994 / JCM 11577 / YK-1): 1 reaction and 4 genes.
The model assigns no subsystems; reactions are grouped by the KEGG pathway of their KEGG reaction, so a group may be only a fragment of its pathway. Arrows are two-way because the pipeline did not curate directions.

1. Acetyl-CoA:carbon-dioxide ligase (ADP-forming), EC 6.4.1.2
   H(+) + malonyl-CoA(5-) + ADP + phosphate <=> acetyl-CoA(4-) + ATP + bicarbonate  (intracellular)
   Genes: Sulku_0366 or Sulku_1129 or Sulku_2371 or Sulku_2372

Genes: Sulku_0366, Sulku_1129, Sulku_2371, Sulku_2372

Subsystem: Tetracycline biosynthesis